29391.22 (emmamglass/Bacterial_Pathogens_GENRE_Database): Fatty Acid Degradation
Organism: Gemella morbillorum
4 reactions and 5 genes.
The model file names no subsystems; reactions are grouped by the subsystem or pathway that their identifiers have in BiGG, VMH, KEGG or MetaCyc, so a group may be only a fragment of its pathway.
Gene identifiers with a prefix, such as gmo:NCTC11323_00066, appear to be sequence matches in KEGG and can belong to other species.

- 2 Acetyl-CoA ⇌ Acetoacetyl-CoA + CoA in the cytosol. Acetyl-Coa C-Acyltransferase, Putative / 3-Ketoacyl-Coa Thiolase, Putative (EC 2.3.1.9), encoded by gmo:NCTC11323_00066.
- 1-Alcohol + NAD ⇌ RCHO + NADH + H+ in the cytosol. primary_alcohol:NAD+ oxidoreductase (EC 1.1.1.1, 1.1.1.71), encoded by lli:uc509_1501 or gmo:NCTC11323_01229.
- H2O + NAD + RCHO ⇌ Fatty acid + NADH + 2 H+ in the cytosol. Aldehyde:NAD+ oxidoreductase (EC 1.2.1.3, 1.2.1.5), encoded by gmo:NCTC11323_00755.
- Crotonyl-CoA + H2O ⇌ (S)-3-Hydroxybutyryl-CoA in the cytosol. Probable Enoyl-Coa Hydratase/Isomerase (EC 4.2.1.-, 4.2.1.17, 4.2.1.55), encoded by dex:HWD60_13890.